One subsystem of Path2Models BMID000000141785, a genome-scale metabolic model of Arthrobacter sp. (strain FB24): 21 reactions and 16 genes.
The model assigns no subsystems; reactions are grouped by the KEGG pathway of their KEGG reaction, so a group may be only a fragment of its pathway. Arrows are two-way because the pipeline did not curate directions.

1. R07763, EC 1.1.1.100
   H(+) + 3-Oxostearoyl-[acp] + NADPH <=> 3-Hydroxyoctadecanoyl-[acp] + NADP(+)  (intracellular)
   Genes: Arth_1077 or Arth_2119 or Arth_2145 or Arth_3056 or Arth_3824

2. (3R)-3-Hydroxypalmitoyl-[acyl-carrier-protein]:NADP+ oxidoreductase, EC 1.1.1.100, 2.3.1.85, 2.3.1.86
   H(+) + 3-oxopalmitoyl-[acyl-carrier protein] + NADPH <=> (3R)-3-Hydroxypalmitoyl-[acyl-carrier protein] + NADP(+)  (intracellular)
   Genes: Arth_1077 or Arth_2119 or Arth_2145 or Arth_3056 or Arth_3824

3. (3R)-3-Hydroxytetradecanoyl-[acyl-carrier-protein]:NADP+ oxidoreductase, EC 1.1.1.100, 2.3.1.85, 2.3.1.86
   H(+) + 3-Oxotetradecanoyl-[acp] + NADPH <=> (3R)-3-Hydroxytetradecanoyl-[acyl-carrier protein] + NADP(+)  (intracellular)
   Genes: Arth_1077 or Arth_2119 or Arth_2145 or Arth_3056 or Arth_3824

4. (3R)-3-Hydroxydodecanoyl-[acyl-carrier-protein]:NADP+ oxidoreductase, EC 1.1.1.100, 2.3.1.85, 2.3.1.86
   H(+) + 3-Oxododecanoyl-[acp] + NADPH <=> (R)-3-Hydroxydodecanoyl-[acp] + NADP(+)  (intracellular)
   Genes: Arth_1077 or Arth_2119 or Arth_2145 or Arth_3056 or Arth_3824

5. (3R)-3-Hydroxydecanoyl-[acyl-carrier-protein]:NADP+ oxidoreductase, EC 1.1.1.100, 2.3.1.85, 2.3.1.86
   H(+) + 3-Oxodecanoyl-[acp] + NADPH <=> (3R)-3-Hydroxydecanoyl-[acyl-carrier protein] + NADP(+)  (intracellular)
   Genes: Arth_1077 or Arth_2119 or Arth_2145 or Arth_3056 or Arth_3824

6. (3R)-3-Hydroxyoctanoyl-[acyl-carrier-protein]:NADP+ oxidoreductase, EC 1.1.1.100, 2.3.1.85, 2.3.1.86
   H(+) + 3-Oxooctanoyl-[acp] + NADPH <=> (3R)-3-Hydroxyoctanoyl-[acyl-carrier protein] + NADP(+)  (intracellular)
   Genes: Arth_1077 or Arth_2119 or Arth_2145 or Arth_3056 or Arth_3824

7. (3R)-3-Hydroxyhexanoyl-[acyl-carrier-protein]:NADP+ oxidoreductase, EC 1.1.1.100, 2.3.1.85, 2.3.1.86
   H(+) + 3-Oxohexanoyl-[acp] + NADPH <=> (R)-3-Hydroxyhexanoyl-[acp] + NADP(+)  (intracellular)
   Genes: Arth_1077 or Arth_2119 or Arth_2145 or Arth_3056 or Arth_3824

8. (3R)-3-Hydroxybutanoyl-[acyl-carrier protein]:NADP+ oxidoreductase, EC 1.1.1.100, 2.3.1.85, 2.3.1.86
   H(+) + acetoacetyl-[acyl-carrier protein] + NADPH <=> NADP(+) + (3R)-3-Hydroxybutanoyl-[acyl-carrier protein]  (intracellular)
   Genes: Arth_1077 or Arth_2119 or Arth_2145 or Arth_3056 or Arth_3824

9. acetyl-CoA:[acyl-carrier-protein] S-acetyltransferase, EC 2.3.1.179, 2.3.1.180, 2.3.1.38, 2.3.1.41, 2.3.1.85, 2.3.1.86
   CoA + acetyl-[acyl-carrier protein] <=> acetyl-CoA(4-) + holo-[acyl-carrier protein]  (intracellular)
   Genes: Arth_2467 or Arth_2954

10. R07762, EC 2.3.1.179, 2.3.1.199, 2.3.1.41
   CO(2) + 3-Oxostearoyl-[acp] + holo-[acyl-carrier protein] <=> carboxyacetyl-[acyl-carrier protein] + palmitoyl-[acyl-carrier protein]  (intracellular)
   Genes: Arth_0304 or Arth_2469

11. Acyl-[acyl-carrier-protein]:malonyl-[acyl-carrier-protein] C-acyltransferase (decarboxylating), EC 2.3.1.179, 2.3.1.180, 2.3.1.41, 2.3.1.85, 2.3.1.86
   acetyl-[acyl-carrier protein] + carboxyacetyl-[acyl-carrier protein] <=> acetoacetyl-[acyl-carrier protein] + CO(2) + holo-[acyl-carrier protein]  (intracellular)
   Genes: Arth_2467 or Arth_2954 or Arth_0304 or Arth_2469

12. Tetradecanoyl-[acyl-carrier protein]:malonyl-[acyl-carrier-protein] C-acyltransferase (decarboxylating), EC 2.3.1.179, 2.3.1.180, 2.3.1.41, 2.3.1.85, 2.3.1.86
   CO(2) + 3-oxopalmitoyl-[acyl-carrier protein] + holo-[acyl-carrier protein] <=> carboxyacetyl-[acyl-carrier protein] + myristoyl-[acyl-carrier protein]  (intracellular)
   Genes: Arth_0304 or Arth_2469

13. dodecanoyl-[acyl-carrier-protein]:malonyl-[acyl-carrier-protein] C-acyltransferase (decarboxylating), EC 2.3.1.179, 2.3.1.180, 2.3.1.41, 2.3.1.85, 2.3.1.86
   CO(2) + 3-Oxotetradecanoyl-[acp] + holo-[acyl-carrier protein] <=> carboxyacetyl-[acyl-carrier protein] + a dodecanoyl-[acp]  (intracellular)
   Genes: Arth_0304 or Arth_2469

14. Dodecanoyl-[acyl-carrier-protein] hydrolase, EC 3.1.2.14, 3.1.2.21
   H2O + a dodecanoyl-[acp] <=> H(+) + laurate + holo-[acyl-carrier protein]  (intracellular)

15. Decanoyl-[acyl-carrier protein]:malonyl-[acyl-carrier-protein] C-acyltransferase (decarboxylating), EC 2.3.1.179, 2.3.1.180, 2.3.1.41, 2.3.1.85, 2.3.1.86
   CO(2) + 3-Oxododecanoyl-[acp] + holo-[acyl-carrier protein] <=> decanoyl-[acyl-carrier protein] + carboxyacetyl-[acyl-carrier protein]  (intracellular)
   Genes: Arth_0304 or Arth_2469

16. Octanoyl-[acyl-carrier protein]:malonyl-[acyl-carrier-protein] C-acyltransferase (decarboxylating), EC 2.3.1.179, 2.3.1.180, 2.3.1.41, 2.3.1.85, 2.3.1.86
   CO(2) + 3-Oxodecanoyl-[acp] + holo-[acyl-carrier protein] <=> carboxyacetyl-[acyl-carrier protein] + octanoyl-[acyl-carrier protein]  (intracellular)
   Genes: Arth_0304 or Arth_2469

17. hexanoyl-[acyl-carrier protein]:malonyl-[acyl-carrier-protein] C-acyltransferase (decarboxylating), EC 2.3.1.179, 2.3.1.180, 2.3.1.41, 2.3.1.85, 2.3.1.86
   CO(2) + 3-Oxooctanoyl-[acp] + holo-[acyl-carrier protein] <=> carboxyacetyl-[acyl-carrier protein] + Hexanoyl-[acp]  (intracellular)
   Genes: Arth_0304 or Arth_2469

18. butyryl-[acyl-carrier protein]:malonyl-[acyl-carrier-protein] C-acyltransferase (decarboxylating), EC 2.3.1.179, 2.3.1.180, 2.3.1.41, 2.3.1.85, 2.3.1.86
   CO(2) + 3-Oxohexanoyl-[acp] + holo-[acyl-carrier protein] <=> carboxyacetyl-[acyl-carrier protein] + Butyryl-[acp]  (intracellular)
   Genes: Arth_0304 or Arth_2469

19. Malonyl-CoA:[acyl-carrier-protein] S-malonyltransferase, EC 2.3.1.0, 2.3.1.39, 2.3.1.85, 2.3.1.86
   CoA + carboxyacetyl-[acyl-carrier protein] <=> malonyl-CoA(5-) + holo-[acyl-carrier protein]  (intracellular)
   Genes: Arth_2466

20. Acetyl-CoA:carbon-dioxide ligase (ADP-forming), EC 6.4.1.2
   H(+) + malonyl-CoA(5-) + ADP + phosphate <=> acetyl-CoA(4-) + ATP + bicarbonate  (intracellular)
   Genes: Arth_2012 or Arth_0096 or Arth_1271 or Arth_1386

21. Palmitate:CoA ligase (AMP-forming), EC 6.2.1.12, 6.2.1.3
   diphosphate(3-) + AMP + palmitoyl-CoA <=> palmitate + CoA + ATP  (intracellular)
   Genes: Arth_1547 or Arth_3583

Genes: Arth_0304, Arth_2469, Arth_1077, Arth_2119, Arth_2145, Arth_3056, Arth_3824, Arth_2467, Arth_2954, Arth_2466, Arth_1547, Arth_3583, Arth_2012, Arth_0096, Arth_1271, Arth_1386

Subsystem: Fatty acid biosynthesis